Butanoate metabolism in Saccharomyces cerevisiae S288C
Subsystem of The Consensus Genome-Scale Metabolic Model of Yeast (hongzhonglu/digital_cell_course), a genome-scale metabolic model of Saccharomyces cerevisiae S288C. It holds 5 reactions and 5 genes.

1. acetaldehyde condensation, EC 4.1.1.-, 4.1.1.1, 4.1.1.43, 4.1.1.74
   2 acetaldehyde -> (R)-acetoin  (cytoplasm)
   Genes: PDC6 [YGR087C] or PDC1 [YLR044C] or PDC5 [YLR134W]
   Evidence: PMID 12902239
   MetaNetX MNXR95211

2. (R)-Acetoin:NAD+ oxidoreductase, EC 1.1.1.303
   H+ + NADH + diacetyl -> (R)-acetoin + NAD  (cytoplasm)
   Genes: BDH2 [YAL061W]
   KEGG R02855; MetaNetX MNXR95419
   Note: added after new annotation (PR #142) | rxnDirection curated (PR #227)

3. Probable diacetyl reductase [(R)-acetoin forming] 2 (EC 1.1.1.303)
   NAD [nucleus] + (R)-acetoin [nucleus] <-> H+ [cytoplasm] + diacetyl [nucleus] + NADH [nucleus]
   Genes: BDH2 [YAL061W]
   KEGG R02855; MetaNetX MNXR95419
   Note: added after new annotation (PR #142)

4. Acetoacetate:CoA ligase (AMP-forming), EC 6.2.1.16
   ATP + CoA + acetoacetate -> acetoacetyl-CoA + AMP + diphosphate  (cytoplasm)
   KEGG R01357; MetaNetX MNXR95136
   Note: added after the Biolog update (PR #149); rhea:16117;acetoacetate_C Source

5. meso-2,3-butanediol dehydrogenase, EC 1.1.1.-
   NAD + meso-2,3-butanediol <-> H+ + NADH + acetoin  (cytoplasm)
   Genes: BDH2 [YAL061W] or BDH1 [YAL060W]
   KEGG R10504; MetaNetX MNXR195390
   Note: New rxns from databases curation (PR #304)